# ABC transporters - Flagellimonas sp. HMM57
KEGG pathway flg02010
Organism: Flagellimonas sp. HMM57 (Prokaryotes > Bacteria > Bacteroidota > Flagellimonas)
The steps and any description are KEGG's general ones. This genome's genes are matched to them by orthology.
Class: Environmental Information Processing > Membrane transport

The ATP-binding cassette (ABC) transporters form one of the largest known protein families, and are widespread in bacteria, archaea, and eukaryotes. They couple ATP hydrolysis to active transport of a wide variety of substrates such as ions, sugars, lipids, sterols, peptides, proteins, and drugs. The structure of a prokaryotic ABC transporter usually consists of three components; typically two integral membrane proteins each having six transmembrane segments, two peripheral proteins that bind and hydrolyze ATP, and a periplasmic (or lipoprotein) substrate-binding protein. Many of the genes for the three components form operons as in fact observed in many bacterial and archaeal genomes. On the other hand, in a typical eukaryotic ABC transporter, the membrane spanning protein and the ATP-binding protein are fused, forming a multi-domain protein with the membrane-spanning domain (MSD) and the nucleotide-binding domain (NBD).

## Interactions and regulation (reference wiring, genes placed by orthology)
Nitrate/Nitrite/Cyanate is linked to the complex of LV716_08405 [nrtD] + LV716_08400 [nrtC] + LV716_08395 [nrtB] + LV716_08390 [nrtA] (relation type not given).
Lipopolysaccharide is linked to the complex of LV716_17920 [wzt] + LV716_17915 [wzm] (relation type not given).
Molybdate is linked to the complex of LV716_12325 [modF] + LV716_11425 [modC] + modB + modA (relation type not given).
Lipoprotein is linked to the complex of LV716_17100 [lolD] + LV716_07915 [lolC_E_F]/LV716_12130 [lolC_E_F] (relation type not given).
Lipopolysaccharide is linked to the complex of lptB/LV716_12610 [lptB] + LV716_01100 [lptG] + LV716_15585 [lptF] (relation type not given).
Phospholipid is linked to the complex of LV716_11535 [mlaF] + LV716_11540 [mlaE] + LV716_18125 [mlaD] (relation type not given).

## Genes
LV716_08390: ABC transporter substrate-binding protein [K15576]
LV716_08395: ABC transporter permease [K15577]
LV716_08400: ABC transporter ATP-binding protein [K15578; EC 7.3.2.4]
LV716_08405: ABC transporter ATP-binding protein [K15579]
modA (LV716_11440): molybdate ABC transporter substrate-binding protein [K02020]
modB (LV716_11430): molybdate ABC transporter permease subunit [K02018]
LV716_11425: ATP-binding cassette domain-containing protein [K02017; EC 7.3.2.5]
LV716_12325: ATP-binding cassette domain-containing protein [K05776]
LV716_18125: MlaD family protein [K02067]
LV716_11540: ABC transporter permease [K02066]
LV716_11535: ATP-binding cassette domain-containing protein [K02065]
LV716_17915: ABC transporter permease [K09690]
LV716_17920: ABC transporter ATP-binding protein [K09691; EC 7.5.2.14]
LV716_07915: FtsX-like permease family protein [K09808]
LV716_12130: FtsX-like permease family protein [K09808]
LV716_17100: ABC transporter ATP-binding protein [K09810; EC 7.6.2.-]
LV716_15585: LptF/LptG family permease [K07091]
LV716_01100: LptF/LptG family permease [K11720]
LV716_12610: ABC transporter ATP-binding protein [K06861; EC 7.5.2.5]
lptB (LV716_13330): LPS export ABC transporter ATP-binding protein [K06861; EC 7.5.2.5]
LV716_00410: ABC transporter permease [K19341]
LV716_00415: ABC transporter ATP-binding protein [K19340]
LV716_09825: permease-like cell division protein FtsX [K09811]
LV716_12240: ATP-binding cassette domain-containing protein [K09812]
LV716_14715: ABC transporter ATP-binding protein/permease [K11085; EC 7.5.2.6]
LV716_12830: ABC transporter ATP-binding protein/permease [K18889]
LV716_12440: ABC transporter ATP-binding protein/permease [K18890]
LV716_00210: peptidase domain-containing ABC transporter [K20344]

## Compounds on the reference map, across all species
Orthophosphate; L-Glutamate; D-Glucose; Heme; Manganese; Glycine; Zinc cation; L-Alanine; L-Lysine; L-Aspartate; Glutathione; Sulfate; L-Arginine; L-Glutamine; L-Serine; Copper; L-Ornithine; L-Phenylalanine; Urea; Nitrite; Sucrose; sn-Glycerol 3-phosphate; D-Fructose; Oligopeptide; Dipeptide; Choline; Glycerol; Biotin; D-Ribose; L-Leucine; Putrescine; L-Histidine; myo-Inositol; N-Acetyl-D-glucosamine; L-Proline; L-Amino acid; D-Mannose; Cobalt ion; D-Xylose; L-Valine; Cellobiose; L-Threonine; Maltose; Adenosine; Lactose; Nitrate; Taurine; Riboflavin; L-Arabinose; HCO3-; Nickel; Inosine; Uridine; Spermidine; Thiosulfate; Deoxyguanosine; D-Galacturonate; Lipopolysaccharide; Thiamine; Xylitol; Guanosine; Mannitol; L-Isoleucine; 5-Aminolevulinate; Pectate; Cytidine; Carnitine; L-Cystine; Raffinose; Erythritol; Deoxyuridine; Deoxyadenosine; Betaine; D-Sorbitol; D-Methionine; Phospholipid; Deoxycytidine; Choline sulfate; Cyclomaltodextrin; alpha,alpha-Trehalose; Orthophosphoric monoester; Hydroxyproline; Inositol 1-phosphate; 4-Trimethylammoniobutanoate; 4-Amino-5-hydroxymethyl-2-methylpyrimidine; Sodium cation; Cyanate; D-Allose; Phthalate; Xylobiose; Bacitracin; Chitobiose; Nopaline; D-Rhamnose; Xanthosine; Lipoprotein; Maltotriose; Maltodextrin; Oleandomycin; Isomaltotriose; Digalacturonate; 2-Aminoethylphosphonate; Galactose oligosaccharide; Methyl beta-D-galactoside; (E)-4-(Trimethylammonio)but-2-enoate; Octopine; Ciprofloxacin; Melibiose; Deoxyinosine; Vitamin B12; Fe(III)hydroxamate; Fe(III)dicitrate; Fe-enterobactin; Molybdate; Norfloxacin; Capsular polysaccharide; Lipo-oligosaccharide; Teichoic acid; Hemine; Sparfloxacin; Moxifloxacin; Polymyxin B; Colistin sulfate; Fe2+; Fe3+; Alkanesulfonate; Coelichelin; AI-2; Mannopine; Nickel(2+); N-Formyl-4-amino-5-aminomethyl-2-methylpyrimidine; alpha-1,5-L-Arabinobiose; alpha-1,5-L-Arabinotriose; alpha-1,5-L-Arabinotetraose; Aldotetraouronic acid; Tungstate; D-Galactofuranose; S-Methyl-L-cysteine; Maltotetraose
